Cardiolipin Biosynthesis CL(18:0/18:4(6Z,9Z,12Z,15Z)/20:5(5Z,8Z,11Z,14Z,17Z)/14:0) (SMP0290302)

Organism: Mus musculus
Category: Metabolite Pathway / Metabolic

Summary
Cardiolipin (CL) is an important component of the inner mitochondrial membrane where it constitutes about 20% of the total lipid composition. It is essential for the optimal function of numerous enzymes that are involved in mitochondrial energy metabolism (Wikipedia). Cardiolipin biosynthesis occurs mainly in the mitochondria, but there also exists an alternative synthesis route for CDP-diacylglycerol that takes place in the endoplasmic reticulum. This second route may supplement this pathway. All membrane-localized enzymes are coloured dark green in the image. First, dihydroxyacetone phosphate (or glycerone phosphate) from glycolysis is used by the cytosolic enzyme glycerol-3-phosphate dehydrogenase [NAD(+)] to synthesize sn-glycerol 3-phosphate. Second, the mitochondrial outer membrane enzyme glycerol-3-phosphate acyltransferase esterifies an acyl-group to the sn-1 position of sn-glycerol 3-phosphate to form 1-acyl-sn-glycerol 3-phosphate (lysophosphatidic acid or LPA). Third, the enzyme 1-acyl-sn-glycerol-3-phosphate acyltransferase converts LPA into phosphatidic acid (PA or 1,2-diacyl-sn-glycerol 3-phosphate) by esterifying an acyl-group to the sn-2 position of the glycerol backbone. PA is then transferred to the inner mitochondrial membrane to continue cardiolipin synthesis. Fourth, magnesium-dependent phosphatidate cytidylyltransferase catalyzes the conversion of PA into CDP-diacylglycerol. Fifth, CDP-diacylglycerol--glycerol-3-phosphate 3-phosphatidyltransferase synthesizes phosphatidylglycerophosphate (PGP). Sixth, phosphatidylglycerophosphatase and protein-tyrosine phosphatase dephosphorylates PGP to form phosphatidylglycerol (PG). Last, cardiolipin synthase catalyzes the synthesis of cardiolipin by transferring a phosphatidyl group from a second CDP-diacylglycerol to PG. It requires a divalent metal cation cofactor.

Proteins
Glycerol-3-phosphate dehydrogenase [NAD(+)], cytoplasmic (Gpd1, P13707); Glycerol-3-phosphate dehydrogenase [NAD(+)], cytoplasmic (Gpd1, Q5DTS5); 1-Acyl-sn-glycerol-3-phosphate acyltransferase epsilon (Agpat5, Q9D1E8); 1-acyl-sn-glycerol-3-phosphate acyltransferase epsilon (Agpat5, Q8CGN6); Phosphatidate cytidylyltransferase 2 (Cds2, Q99L43); Phosphatidate cytidylyltransferase 2 (Cds2, Q6NSU1); CDP-diacylglycerol--glycerol-3-phosphate 3-phosphatidyltransferase, mitochondrial (Pgs1, Q8BHF7); CDP-diacylglycerol--glycerol-3-phosphate 3-phosphatidyltransferase, mitochondrial (Pgs1, Q8R4R7); Phosphatidylglycerophosphatase and protein-tyrosine phosphatase 1 (Ptpmt1, Q66GT5); Phosphatidylglycerophosphatase and protein-tyrosine phosphatase 1 (Ptpmt1, Q9D622); Glycerol-3-phosphate acyltransferase; Cardiolipin synthase

Genes in the diagram
Gpam, Crls1

Metabolites
Coenzyme A; Cytidine monophosphate; Cytidine triphosphate; Dihydroxyacetone phosphate; Glycerol 3-phosphate; Heptadecanoyl-CoA; Hydrogen Ion; LysoPA(18:0/0:0); NAD; NADH; PA(18:0/18:4(6Z,9Z,12Z,15Z)); PG(16:0/16:0); Phosphate; Pyrophosphate; Stearidonoyl-CoA; Water

Reactions among these elements
1. Dihydroxyacetone phosphate + NADH => Glycerol 3-phosphate + NAD; enzyme: Glycerol-3-phosphate dehydrogenase [NAD(+)], cytoplasmic (Gpd1)
2. LysoPA(18:0/0:0) + Stearidonoyl-CoA => Coenzyme A + PA(18:0/18:4(6Z,9Z,12Z,15Z)); enzyme: 1-Acyl-sn-glycerol-3-phosphate acyltransferase epsilon

References
PMID 3027100, PMID 3755721, PMID 3015943, PMID 1721057, PMID 16682971, PMID 16141072